lipoate biosynthesis and incorporation (yeast) in Ectocarpus
Subsystem of phaeogem Ectocarpus sp2 MALE, a genome-scale metabolic model of Ectocarpus. It holds 4 reactions and 13 genes.

- an octanoyl-[acp] + [glycine cleavage system lipoyl-carrier protein]-L-lysine => a [glycine-cleavage complex H protein] N6-octanoyl-L-lysine + a soluble [acyl-carrier protein] + H+ in the cytosol. octanoyl:GcvH transferase, encoded by (Ecto_sp2_M_contig3274_8652_1) or (Ecto_sp2_M_contig868_15665_1) or (Ecto_sp2_M_contig2628_7286_1) or (Ecto_sp2_M_contig368_9371_1).
- 2 S-adenosyl-L-methionine + a [glycine-cleavage complex H protein] N6-octanoyl-L-lysine + 2 a sulfurated + 2 a reduced [2Fe-2S] ferredoxin => 2 an unsulfurated + 2 an oxidized [2Fe-2S] ferredoxin + a [glycine-cleavage complex H protein] N6-[(R)-lipoyl]-L-lysine + 2 L-methionine + 2 5'-deoxyadenosine in the cytosol. RXN-14950, encoded by (Ecto_sp2_M_contig2392_6663_1 and Ecto_sp2_M_contig6684_13635_1) or (Ecto_sp2_M_contig1146_1122_1) or (Ecto_sp2_M_contig966_16555_1) or (Ecto_sp2_M_contig304_8207_1) or (Ecto_sp2_M_contig163_3993_1) or (Ecto_sp2_M_contig1430_2997_1) or (Ecto_sp2_M_contig400_9924_1) or (Ecto_sp2_M_contig2392_6663_1) or (Ecto_sp2_M_contig6684_13635_1) or (Ecto_sp2_M_contig5218_11704_1) or (Ecto_sp2_M_contig868_15665_1) or (Ecto_sp2_M_contig5218_11704_1 and Ecto_sp2_M_contig400_9924_1).
- 2 S-adenosyl-L-methionine + a [pyruvate dehydrogenase E2 protein] N6-octanoyl-L-lysine + 2 a sulfurated + 2 a reduced [2Fe-2S] ferredoxin => a [pyruvate dehydrogenase E2 protein] N6-lipoyl-L-lysine + 2 L-methionine + 2 5'-deoxyadenosine + 2 an unsulfurated + 2 an oxidized [2Fe-2S] ferredoxin in the cytosol. RXN-14957, encoded by (Ecto_sp2_M_contig1146_1122_1) or (Ecto_sp2_M_contig1430_2997_1) or (Ecto_sp2_M_contig966_16555_1) or (Ecto_sp2_M_contig304_8207_1) or (Ecto_sp2_M_contig6684_13635_1) or (Ecto_sp2_M_contig5218_11704_1) or (Ecto_sp2_M_contig163_3993_1) or (Ecto_sp2_M_contig2392_6663_1) or (Ecto_sp2_M_contig400_9924_1) or (Ecto_sp2_M_contig2392_6663_1 and Ecto_sp2_M_contig6684_13635_1) or (Ecto_sp2_M_contig868_15665_1) or (Ecto_sp2_M_contig5218_11704_1 and Ecto_sp2_M_contig400_9924_1).
- 2 S-adenosyl-L-methionine + a [2-oxoglutarate-dehydrogenase E2 protein] N6-octanoyl-L-lysine + 2 a sulfurated + 2 a reduced [2Fe-2S] ferredoxin => a [2-oxoglutarate dehydrogenase E2 protein] N6-lipoyl-L-lysine + 2 L-methionine + 2 5'-deoxyadenosine + 2 an unsulfurated + 2 an oxidized [2Fe-2S] ferredoxin in the cytosol. RXN-14959, encoded by (Ecto_sp2_M_contig304_8207_1) or (Ecto_sp2_M_contig1146_1122_1) or (Ecto_sp2_M_contig5218_11704_1) or (Ecto_sp2_M_contig163_3993_1) or (Ecto_sp2_M_contig6684_13635_1) or (Ecto_sp2_M_contig1430_2997_1) or (Ecto_sp2_M_contig966_16555_1) or (Ecto_sp2_M_contig2392_6663_1) or (Ecto_sp2_M_contig400_9924_1) or (Ecto_sp2_M_contig2392_6663_1 and Ecto_sp2_M_contig6684_13635_1) or (Ecto_sp2_M_contig868_15665_1) or (Ecto_sp2_M_contig5218_11704_1 and Ecto_sp2_M_contig400_9924_1).